5GB1_base_fermentation (xinlia/BuildGEM): Exchange and demand reactions
Organism: an organism or community that the file does not name
21 reactions.

Boundary reactions, extracellular, enters the system: methane.
Boundary reactions, extracellular, both ways: oxygen; phosphate; sulfate; Fe2+; Ca+2; Mg2+; copper; nitrate.
Boundary reactions, extracellular, leaves the system: H2O.
Boundary reactions, cytoplasm, both ways: H+; adenosylcobinamide-GDP; alpha-D-glucose.
Boundary reactions, cytoplasm, leaves the system: lactate; acetate; CO2; coenzyme B12; formate; succinate; Hydrogen; pyruvate.